Glycerophospholipid metabolism in Homo sapiens (part 2 of 2)
Subsystem of ecModel (SysBioChalmers/EnzymeConstrained_humanModels), a genome-scale metabolic model of Homo sapiens. It holds 326 reactions and 73 genes.

reaction | equation | compartment | EC | gene rule | PMID
HMR_0591No5: (No5) | 1.4172e-07 prot_Q6ZNC8 [extracellular] + pmet_HMR_0591 [cytosol] → CoA [cytosol] + phosphatidate-LD-PS pool [cytosol] | several | - | MBOAT1 | -
HMR_0591No6: (No6) | 1.4172e-07 prot_Q6UWP7 [extracellular] + pmet_HMR_0591 [cytosol] → CoA [cytosol] + phosphatidate-LD-PS pool [cytosol] | several | - | LCLAT1 | -
HMR_0591No7: (No7) | 1.4172e-07 prot_Q99943 [extracellular] + pmet_HMR_0591 [cytosol] → CoA [cytosol] + phosphatidate-LD-PS pool [cytosol] | several | - | AGPAT1 | -
arm_HMR_0592: (arm) | 1-acylglycerol-3P-LD-PI pool + acyl-CoA-LD-PI pool → pmet_HMR_0592 | cytosol | - | ABHD5 or AGPAT5 or AGPAT3 or AGPAT2 or MBOAT1 or LCLAT1 or AGPAT1 | -
HMR_0592No1: (No1) | 1.4172e-07 prot_Q8WTS1 [extracellular] + pmet_HMR_0592 [cytosol] → CoA [cytosol] + phosphatidate-LD-PI pool [cytosol] | several | - | ABHD5 | -
arm_HMR_0600: (arm) | H2O + phosphatidate-LD-PI pool → pmet_HMR_0600 | cytosol | - | PLPP1 or LPIN2 or PLPPR2 or LPIN3 or LPIN1 or PLPP2 or PLPP5 or PLPP3 | -
HMR_0600No1: (No1) | 7.8468e-07 prot_O14494 [extracellular] + pmet_HMR_0600 [cytosol] → 1,2-diacylglycerol-LD-PI pool [cytosol] + Pi [cytosol] | several | - | PLPP1 | -
HMR_0600No2: (No2) | 7.8468e-07 prot_Q92539 [extracellular] + pmet_HMR_0600 [cytosol] → 1,2-diacylglycerol-LD-PI pool [cytosol] + Pi [cytosol] | several | - | LPIN2 | -
HMR_0600No3: (No3) | 7.8468e-07 prot_Q96GM1 [extracellular] + pmet_HMR_0600 [cytosol] → 1,2-diacylglycerol-LD-PI pool [cytosol] + Pi [cytosol] | several | - | PLPPR2 | -
HMR_0600No4: (No4) | 7.8468e-07 prot_Q9BQK8 [extracellular] + pmet_HMR_0600 [cytosol] → 1,2-diacylglycerol-LD-PI pool [cytosol] + Pi [cytosol] | several | - | LPIN3 | -
HMR_0600No5: (No5) | 7.8468e-07 prot_Q14693 [extracellular] + pmet_HMR_0600 [cytosol] → 1,2-diacylglycerol-LD-PI pool [cytosol] + Pi [cytosol] | several | - | LPIN1 | -
HMR_0600No6: (No6) | 7.8468e-07 prot_O43688 [extracellular] + pmet_HMR_0600 [cytosol] → 1,2-diacylglycerol-LD-PI pool [cytosol] + Pi [cytosol] | several | - | PLPP2 | -
HMR_0600No7: (No7) | 7.8468e-07 prot_Q8NEB5 [extracellular] + pmet_HMR_0600 [cytosol] → 1,2-diacylglycerol-LD-PI pool [cytosol] + Pi [cytosol] | several | - | PLPP5 | -
HMR_0600No8: (No8) | 7.8468e-07 prot_O14495 [extracellular] + pmet_HMR_0600 [cytosol] → 1,2-diacylglycerol-LD-PI pool [cytosol] + Pi [cytosol] | several | - | PLPP3 | -
arm_HMR_0607_REV: (reversible) (arm) | CTP + phosphatidate-LD-PI pool → pmet_HMR_0607_REV | cytosol | - | CDS2 or CDS1 | -
HMR_0607_REVNo1: (reversible) (No1) | 3.1141e-05 prot_O95674 [extracellular] + pmet_HMR_0607_REV [cytosol] → CDP-diacylglycerol-LD-PI pool [cytosol] + PPi [cytosol] | several | - | CDS2 | -
arm_HMR_0607: (arm) | CDP-diacylglycerol-LD-PI pool + PPi → pmet_HMR_0607 | cytosol | - | CDS2 or CDS1 | -
HMR_0607No1: (No1) | 3.4722e-05 prot_O95674 [extracellular] + pmet_HMR_0607 [cytosol] → CTP [cytosol] + phosphatidate-LD-PI pool [cytosol] | several | - | CDS2 | -
HMR_0607No2: (No2) | 3.4722e-05 prot_Q92903 [extracellular] + pmet_HMR_0607 [cytosol] → CTP [cytosol] + phosphatidate-LD-PI pool [cytosol] | several | - | CDS1 | -
HMR_0610No1: (No1) | CDP-diacylglycerol-LD-PI pool [cytosol] + inositol [cytosol] + 2.0425e-05 prot_O14735 [extracellular] → CMP [cytosol] + H+ [cytosol] + PI pool [cytosol] | several | - | CDIPT | -
arm_PAILPALM_HSPLA2: Formation of 1-Palmitoylglycerophosphoinositol by Phospholipase A2 (arm) | H2O + PI pool → pmet_PAILPALM_HSPLA2 | cytosol | - | PLA2G4A or PLA2G12A or PLA2G6 or PLA2G2A or PLA2G4B | -
PAILPALM_HSPLA2No1: Formation of 1-Palmitoylglycerophosphoinositol by Phospholipase A2 (No1) | 1.3275e-08 prot_P47712 [extracellular] + pmet_PAILPALM_HSPLA2 [cytosol] → H+ [cytosol] + R Total 2 Position [cytosol] + 1-Palmitoylglycerophosphoinositol [cytosol] | several | - | PLA2G4A | -
PAILPALM_HSPLA2No2: Formation of 1-Palmitoylglycerophosphoinositol by Phospholipase A2 (No2) | 1.3275e-08 prot_Q9BZM1 [extracellular] + pmet_PAILPALM_HSPLA2 [cytosol] → H+ [cytosol] + R Total 2 Position [cytosol] + 1-Palmitoylglycerophosphoinositol [cytosol] | several | - | PLA2G12A | -
PAILPALM_HSPLA2No3: Formation of 1-Palmitoylglycerophosphoinositol by Phospholipase A2 (No3) | 1.3275e-08 prot_O60733 [extracellular] + pmet_PAILPALM_HSPLA2 [cytosol] → H+ [cytosol] + R Total 2 Position [cytosol] + 1-Palmitoylglycerophosphoinositol [cytosol] | several | - | PLA2G6 | -
PAILPALM_HSPLA2No4: Formation of 1-Palmitoylglycerophosphoinositol by Phospholipase A2 (No4) | 1.3275e-08 prot_P14555 [extracellular] + pmet_PAILPALM_HSPLA2 [cytosol] → H+ [cytosol] + R Total 2 Position [cytosol] + 1-Palmitoylglycerophosphoinositol [cytosol] | several | - | PLA2G2A | -
PAILPALM_HSPLA2No5: Formation of 1-Palmitoylglycerophosphoinositol by Phospholipase A2 (No5) | 1.3275e-08 prot_P0C869 [extracellular] + pmet_PAILPALM_HSPLA2 [cytosol] → H+ [cytosol] + R Total 2 Position [cytosol] + 1-Palmitoylglycerophosphoinositol [cytosol] | several | - | PLA2G4B | -
arm_PAILAR_HSPLA2: Formation of 1-Arachidonoylglycerophosphoinositol by Phospholipase A2 (arm) | H2O + PI pool → pmet_PAILAR_HSPLA2 | cytosol | - | PLA2G4A or PLA2G12A or PLA2G6 or PLA2G2A or PLA2G4B | -
PAILAR_HSPLA2No1: Formation of 1-Arachidonoylglycerophosphoinositol by Phospholipase A2 (No1) | 1.3275e-08 prot_P47712 [extracellular] + pmet_PAILAR_HSPLA2 [cytosol] → H+ [cytosol] + R Total 2 Position [cytosol] + 1-Arachidonoylglycerophosphoinositol [cytosol] | several | - | PLA2G4A | -
PAILAR_HSPLA2No2: Formation of 1-Arachidonoylglycerophosphoinositol by Phospholipase A2 (No2) | 1.3275e-08 prot_Q9BZM1 [extracellular] + pmet_PAILAR_HSPLA2 [cytosol] → H+ [cytosol] + R Total 2 Position [cytosol] + 1-Arachidonoylglycerophosphoinositol [cytosol] | several | - | PLA2G12A | -
PAILAR_HSPLA2No3: Formation of 1-Arachidonoylglycerophosphoinositol by Phospholipase A2 (No3) | 1.3275e-08 prot_O60733 [extracellular] + pmet_PAILAR_HSPLA2 [cytosol] → H+ [cytosol] + R Total 2 Position [cytosol] + 1-Arachidonoylglycerophosphoinositol [cytosol] | several | - | PLA2G6 | -
PAILAR_HSPLA2No4: Formation of 1-Arachidonoylglycerophosphoinositol by Phospholipase A2 (No4) | 1.3275e-08 prot_P14555 [extracellular] + pmet_PAILAR_HSPLA2 [cytosol] → H+ [cytosol] + R Total 2 Position [cytosol] + 1-Arachidonoylglycerophosphoinositol [cytosol] | several | - | PLA2G2A | -
PAILAR_HSPLA2No5: Formation of 1-Arachidonoylglycerophosphoinositol by Phospholipase A2 (No5) | 1.3275e-08 prot_P0C869 [extracellular] + pmet_PAILAR_HSPLA2 [cytosol] → H+ [cytosol] + R Total 2 Position [cytosol] + 1-Arachidonoylglycerophosphoinositol [cytosol] | several | - | PLA2G4B | -
HMR_0607_REVNo2: (reversible) (No2) | 3.1141e-05 prot_Q92903 [extracellular] + pmet_HMR_0607_REV [cytosol] → CDP-diacylglycerol-LD-PI pool [cytosol] + PPi [cytosol] | several | - | CDS1 | -
HMR_0592No2: (No2) | 1.4172e-07 prot_Q9NUQ2 [extracellular] + pmet_HMR_0592 [cytosol] → CoA [cytosol] + phosphatidate-LD-PI pool [cytosol] | several | - | AGPAT5 | -
HMR_0592No3: (No3) | 1.4172e-07 prot_Q9NRZ7 [extracellular] + pmet_HMR_0592 [cytosol] → CoA [cytosol] + phosphatidate-LD-PI pool [cytosol] | several | - | AGPAT3 | -
HMR_0592No4: (No4) | 1.4172e-07 prot_O15120 [extracellular] + pmet_HMR_0592 [cytosol] → CoA [cytosol] + phosphatidate-LD-PI pool [cytosol] | several | - | AGPAT2 | -
HMR_0592No5: (No5) | 1.4172e-07 prot_Q6ZNC8 [extracellular] + pmet_HMR_0592 [cytosol] → CoA [cytosol] + phosphatidate-LD-PI pool [cytosol] | several | - | MBOAT1 | -
HMR_0592No6: (No6) | 1.4172e-07 prot_Q6UWP7 [extracellular] + pmet_HMR_0592 [cytosol] → CoA [cytosol] + phosphatidate-LD-PI pool [cytosol] | several | - | LCLAT1 | -
HMR_0592No7: (No7) | 1.4172e-07 prot_Q99943 [extracellular] + pmet_HMR_0592 [cytosol] → CoA [cytosol] + phosphatidate-LD-PI pool [cytosol] | several | - | AGPAT1 | -
arm_HMR_0593: (arm) | 1-acylglycerol-3P-LD-SM pool + acyl-CoA-LD-SM pool → pmet_HMR_0593 | cytosol | - | ABHD5 or AGPAT5 or AGPAT3 or AGPAT2 or MBOAT1 or LCLAT1 or AGPAT1 | -
HMR_0593No1: (No1) | 1.4172e-07 prot_Q8WTS1 [extracellular] + pmet_HMR_0593 [cytosol] → CoA [cytosol] + phosphatidate-LD-SM pool [cytosol] | several | - | ABHD5 | -
arm_HMR_0601: (arm) | H2O + phosphatidate-LD-SM pool → pmet_HMR_0601 | cytosol | - | PLPP1 or LPIN2 or PLPPR2 or LPIN3 or LPIN1 or PLPP2 or PLPP5 or PLPP3 | -
HMR_0601No1: (No1) | 7.8468e-07 prot_O14494 [extracellular] + pmet_HMR_0601 [cytosol] → 1,2-diacylglycerol-LD-SM pool [cytosol] + Pi [cytosol] | several | - | PLPP1 | -
HMR_0601No2: (No2) | 7.8468e-07 prot_Q92539 [extracellular] + pmet_HMR_0601 [cytosol] → 1,2-diacylglycerol-LD-SM pool [cytosol] + Pi [cytosol] | several | - | LPIN2 | -
HMR_0601No3: (No3) | 7.8468e-07 prot_Q96GM1 [extracellular] + pmet_HMR_0601 [cytosol] → 1,2-diacylglycerol-LD-SM pool [cytosol] + Pi [cytosol] | several | - | PLPPR2 | -
HMR_0601No4: (No4) | 7.8468e-07 prot_Q9BQK8 [extracellular] + pmet_HMR_0601 [cytosol] → 1,2-diacylglycerol-LD-SM pool [cytosol] + Pi [cytosol] | several | - | LPIN3 | -
HMR_0601No5: (No5) | 7.8468e-07 prot_Q14693 [extracellular] + pmet_HMR_0601 [cytosol] → 1,2-diacylglycerol-LD-SM pool [cytosol] + Pi [cytosol] | several | - | LPIN1 | -
HMR_0601No6: (No6) | 7.8468e-07 prot_O43688 [extracellular] + pmet_HMR_0601 [cytosol] → 1,2-diacylglycerol-LD-SM pool [cytosol] + Pi [cytosol] | several | - | PLPP2 | -
HMR_0601No7: (No7) | 7.8468e-07 prot_Q8NEB5 [extracellular] + pmet_HMR_0601 [cytosol] → 1,2-diacylglycerol-LD-SM pool [cytosol] + Pi [cytosol] | several | - | PLPP5 | -
HMR_0601No8: (No8) | 7.8468e-07 prot_O14495 [extracellular] + pmet_HMR_0601 [cytosol] → 1,2-diacylglycerol-LD-SM pool [cytosol] + Pi [cytosol] | several | - | PLPP3 | -
HMR_0593No2: (No2) | 1.4172e-07 prot_Q9NUQ2 [extracellular] + pmet_HMR_0593 [cytosol] → CoA [cytosol] + phosphatidate-LD-SM pool [cytosol] | several | - | AGPAT5 | -
HMR_0593No3: (No3) | 1.4172e-07 prot_Q9NRZ7 [extracellular] + pmet_HMR_0593 [cytosol] → CoA [cytosol] + phosphatidate-LD-SM pool [cytosol] | several | - | AGPAT3 | -
HMR_0593No4: (No4) | 1.4172e-07 prot_O15120 [extracellular] + pmet_HMR_0593 [cytosol] → CoA [cytosol] + phosphatidate-LD-SM pool [cytosol] | several | - | AGPAT2 | -
HMR_0593No5: (No5) | 1.4172e-07 prot_Q6ZNC8 [extracellular] + pmet_HMR_0593 [cytosol] → CoA [cytosol] + phosphatidate-LD-SM pool [cytosol] | several | - | MBOAT1 | -
HMR_0593No6: (No6) | 1.4172e-07 prot_Q6UWP7 [extracellular] + pmet_HMR_0593 [cytosol] → CoA [cytosol] + phosphatidate-LD-SM pool [cytosol] | several | - | LCLAT1 | -
HMR_0593No7: (No7) | 1.4172e-07 prot_Q99943 [extracellular] + pmet_HMR_0593 [cytosol] → CoA [cytosol] + phosphatidate-LD-SM pool [cytosol] | several | - | AGPAT1 | -
arm_HMR_0594: (arm) | 1-acylglycerol-3P-bile-PC pool + acyl-CoA-bile-PC pool → pmet_HMR_0594 | cytosol | - | ABHD5 or AGPAT5 or AGPAT3 or AGPAT2 or MBOAT1 or LCLAT1 or AGPAT1 | -
HMR_0594No1: (No1) | 1.4172e-07 prot_Q8WTS1 [extracellular] + pmet_HMR_0594 [cytosol] → CoA [cytosol] + phosphatidate-bile-PC pool [cytosol] | several | - | ABHD5 | -
arm_HMR_0602: (arm) | H2O + phosphatidate-bile-PC pool → pmet_HMR_0602 | cytosol | - | PLPP1 or LPIN2 or PLPPR2 or LPIN3 or LPIN1 or PLPP2 or PLPP5 or PLPP3 | -
HMR_0602No1: (No1) | 7.8468e-07 prot_O14494 [extracellular] + pmet_HMR_0602 [cytosol] → 1,2-diacylglycerol-bile-PC pool [cytosol] + Pi [cytosol] | several | - | PLPP1 | -
HMR_0602No2: (No2) | 7.8468e-07 prot_Q92539 [extracellular] + pmet_HMR_0602 [cytosol] → 1,2-diacylglycerol-bile-PC pool [cytosol] + Pi [cytosol] | several | - | LPIN2 | -
HMR_0602No3: (No3) | 7.8468e-07 prot_Q96GM1 [extracellular] + pmet_HMR_0602 [cytosol] → 1,2-diacylglycerol-bile-PC pool [cytosol] + Pi [cytosol] | several | - | PLPPR2 | -
HMR_0602No4: (No4) | 7.8468e-07 prot_Q9BQK8 [extracellular] + pmet_HMR_0602 [cytosol] → 1,2-diacylglycerol-bile-PC pool [cytosol] + Pi [cytosol] | several | - | LPIN3 | -
HMR_0602No5: (No5) | 7.8468e-07 prot_Q14693 [extracellular] + pmet_HMR_0602 [cytosol] → 1,2-diacylglycerol-bile-PC pool [cytosol] + Pi [cytosol] | several | - | LPIN1 | -
HMR_0602No6: (No6) | 7.8468e-07 prot_O43688 [extracellular] + pmet_HMR_0602 [cytosol] → 1,2-diacylglycerol-bile-PC pool [cytosol] + Pi [cytosol] | several | - | PLPP2 | -
HMR_0602No7: (No7) | 7.8468e-07 prot_Q8NEB5 [extracellular] + pmet_HMR_0602 [cytosol] → 1,2-diacylglycerol-bile-PC pool [cytosol] + Pi [cytosol] | several | - | PLPP5 | -
HMR_0602No8: (No8) | 7.8468e-07 prot_O14495 [extracellular] + pmet_HMR_0602 [cytosol] → 1,2-diacylglycerol-bile-PC pool [cytosol] + Pi [cytosol] | several | - | PLPP3 | -
HMR_0594No2: (No2) | 1.4172e-07 prot_Q9NUQ2 [extracellular] + pmet_HMR_0594 [cytosol] → CoA [cytosol] + phosphatidate-bile-PC pool [cytosol] | several | - | AGPAT5 | -
HMR_0594No3: (No3) | 1.4172e-07 prot_Q9NRZ7 [extracellular] + pmet_HMR_0594 [cytosol] → CoA [cytosol] + phosphatidate-bile-PC pool [cytosol] | several | - | AGPAT3 | -
HMR_0594No4: (No4) | 1.4172e-07 prot_O15120 [extracellular] + pmet_HMR_0594 [cytosol] → CoA [cytosol] + phosphatidate-bile-PC pool [cytosol] | several | - | AGPAT2 | -
HMR_0594No5: (No5) | 1.4172e-07 prot_Q6ZNC8 [extracellular] + pmet_HMR_0594 [cytosol] → CoA [cytosol] + phosphatidate-bile-PC pool [cytosol] | several | - | MBOAT1 | -
HMR_0594No6: (No6) | 1.4172e-07 prot_Q6UWP7 [extracellular] + pmet_HMR_0594 [cytosol] → CoA [cytosol] + phosphatidate-bile-PC pool [cytosol] | several | - | LCLAT1 | -
HMR_0594No7: (No7) | 1.4172e-07 prot_Q99943 [extracellular] + pmet_HMR_0594 [cytosol] → CoA [cytosol] + phosphatidate-bile-PC pool [cytosol] | several | - | AGPAT1 | -
HMR_0613No1: (No1) | CDP-diacylglycerol-LD-PI pool [endoplasmic reticulum] + inositol [endoplasmic reticulum] + 2.0425e-05 prot_O14735 [extracellular] → CMP [endoplasmic reticulum] + H+ [endoplasmic reticulum] + PI pool [endoplasmic reticulum] | several | - | CDIPT | -
HMR_7594No1: (No1) | acylglycerone-phosphate [peroxisome] + hexadecanol [peroxisome] + 2.8935e-08 prot_O00116 [extracellular] → alkyl-glycerone-3-phosphate [peroxisome] + palmitate [peroxisome] | several | - | AGPS | -
HMR_7755No1: (No1) | ATP + glycerone + 6.0518e-05 prot_Q3LXA3 → ADP + DHAP + H+ | extracellular | - | TKFC | -
arm_HMR_8523: (arm) | H2O + PC-LD pool → pmet_HMR_8523 | Golgi apparatus | - | PLD1 or PLD3 or PLD2 | -
HMR_8523No1: (No1) | 0.00029869 prot_Q13393 [extracellular] + pmet_HMR_8523 [Golgi apparatus] → choline [Golgi apparatus] + phosphatidate-LD-PC pool [Golgi apparatus] | several | - | PLD1 | -
HMR_8523No2: (No2) | 0.00029869 prot_Q8IV08 [extracellular] + pmet_HMR_8523 [Golgi apparatus] → choline [Golgi apparatus] + phosphatidate-LD-PC pool [Golgi apparatus] | several | - | PLD3 | -
HMR_8523No3: (No3) | 0.00029869 prot_O14939 [extracellular] + pmet_HMR_8523 [Golgi apparatus] → choline [Golgi apparatus] + phosphatidate-LD-PC pool [Golgi apparatus] | several | - | PLD2 | -
PETOHMr_hsNo1: Phosphatidylethanolamine N-Methyltransferase (No1) | PE-LD pool [endoplasmic reticulum] + 3 SAM [endoplasmic reticulum] + 9.7012e-06 prot_Q9UBM1 [extracellular] → 3 H+ [endoplasmic reticulum] + PC-LD pool [endoplasmic reticulum] + 3 SAH [endoplasmic reticulum] | several | - | PEMT | -
arm_HMR_8525: (arm) | H2O + PC-LD pool → pmet_HMR_8525 | endoplasmic reticulum | - | PLD1 or PLD3 or PLD2 | -
HMR_8525No1: (No1) | 0.00029869 prot_Q13393 [extracellular] + pmet_HMR_8525 [endoplasmic reticulum] → choline [endoplasmic reticulum] + phosphatidate-LD-PC pool [endoplasmic reticulum] | several | - | PLD1 | -
HMR_8525No2: (No2) | 0.00029869 prot_Q8IV08 [extracellular] + pmet_HMR_8525 [endoplasmic reticulum] → choline [endoplasmic reticulum] + phosphatidate-LD-PC pool [endoplasmic reticulum] | several | - | PLD3 | -
HMR_8525No3: (No3) | 0.00029869 prot_O14939 [extracellular] + pmet_HMR_8525 [endoplasmic reticulum] → choline [endoplasmic reticulum] + phosphatidate-LD-PC pool [endoplasmic reticulum] | several | - | PLD2 | -
PSDm_hsNo1: Phosphatidylserine Decarboxylase (No1) | H+ [mitochondria] + PS-LD pool [mitochondria] + 0.0052083 prot_Q9UG56 [extracellular] → CO2 [mitochondria] + PE-LD pool [mitochondria] | several | - | PISD | -
PETOHMm_hsNo1: Phosphatidylethanolamine N-Methyltransferase (No1) | PE-LD pool [mitochondria] + 3 SAM [mitochondria] + 9.7012e-06 prot_Q9UBM1 [extracellular] → 3 H+ [mitochondria] + 3 SAH [mitochondria] + PC-LD pool [mitochondria] | several | - | PEMT | -
PCHOLPm_hsNo1: Choline Phosphatase (No1) | H2O [mitochondria] + PC-LD pool [mitochondria] + 0.00029869 prot_Q13393 [extracellular] → choline [mitochondria] + H+ [mitochondria] + phosphatidate-LD-TAG pool [mitochondria] | several | - | PLD1 | -
RE2977CNo1: Alcohol Dehydrogenase (NADP+) (No1) | alkyl-glycerone-3-phosphate [cytosol] + H+ [cytosol] + NADPH [cytosol] + 4.2735e-05 prot_P14550 [extracellular] → NADP+ [cytosol] + 1-Alkyl-Sn-Glycerol 3-Phosphate [cytosol] | several | - | AKR1A1 | -
arm_ARACHETH: Formation of O-Arachidonoyl Ethanolamine (arm) | H2O + 1-Arachidonoyl-Sn-Glycero-3-Phosphoethanolamine → pmet_ARACHETH | extracellular | - | PLD1 or PLD2 | -
ARACHETHNo1: Formation of O-Arachidonoyl Ethanolamine (No1) | 0.00029869 prot_Q13393 + pmet_ARACHETH → H+ + phosphatidate-LD-TAG pool + O-Arachidonoyl Ethanolamine | extracellular | - | PLD1 | -
ARACHETHNo2: Formation of O-Arachidonoyl Ethanolamine (No2) | 0.00029869 prot_O14939 + pmet_ARACHETH → H+ + phosphatidate-LD-TAG pool + O-Arachidonoyl Ethanolamine | extracellular | - | PLD2 | -
arm_DIDECAETH: Formation of C12:0-Ethanolamide (arm) | H2O + 1-Didecanoylglycerophosphoethanolamine (C12:0 Pe) → pmet_DIDECAETH | extracellular | - | PLD1 or PLD2 | -
DIDECAETHNo1: Formation of C12:0-Ethanolamide (No1) | 0.00029869 prot_Q13393 + pmet_DIDECAETH → phosphatidate-LD-TAG pool + C12:0-Ethanolamide, Didecanoyl Ethanolamide | extracellular | - | PLD1 | -
DIDECAETHNo2: Formation of C12:0-Ethanolamide (No2) | 0.00029869 prot_O14939 + pmet_DIDECAETH → phosphatidate-LD-TAG pool + C12:0-Ethanolamide, Didecanoyl Ethanolamide | extracellular | - | PLD2 | -
arm_DIHOLINETH: Formation of Dihomo-Gamma-Linolenoyl Ethanolamide (arm) | H2O + 1-Dihomo-Linolenoylglycerophosphoethanolamine (20:3, Delta 8, 11, 14) → pmet_DIHOLINETH | extracellular | - | PLD1 or PLD2 | -
DIHOLINETHNo1: Formation of Dihomo-Gamma-Linolenoyl Ethanolamide (No1) | 0.00029869 prot_Q13393 + pmet_DIHOLINETH → phosphatidate-LD-TAG pool + Dihomo-Gamma-Linolenoyl Ethanolamide | extracellular | - | PLD1 | -
DIHOLINETHNo2: Formation of Dihomo-Gamma-Linolenoyl Ethanolamide (No2) | 0.00029869 prot_O14939 + pmet_DIHOLINETH → phosphatidate-LD-TAG pool + Dihomo-Gamma-Linolenoyl Ethanolamide | extracellular | - | PLD2 | -
arm_DOCOHEXETHc: Formation of Docosahexaenoyl Ethanolamide (arm) | H2O + 1-Docosahexenoylglyceroethanolamine (Delta 4, 7, 10, 13, 16, 19), Lpe (22:6) → pmet_DOCOHEXETHc | extracellular | - | PLD1 or PLD2 | -
DOCOHEXETHcNo1: Formation of Docosahexaenoyl Ethanolamide (No1) | 0.00029869 prot_Q13393 + pmet_DOCOHEXETHc → phosphatidate-LD-TAG pool + Docosahexaenoyl Ethanolamide | extracellular | - | PLD1 | -
DOCOHEXETHcNo2: Formation of Docosahexaenoyl Ethanolamide (No2) | 0.00029869 prot_O14939 + pmet_DOCOHEXETHc → phosphatidate-LD-TAG pool + Docosahexaenoyl Ethanolamide | extracellular | - | PLD2 | -
arm_DOCTETETH: Formation of Docosatetraenoyl Ethanolamide (22:4, Delta 7, 10, 13, 16) (arm) | H2O + 1-Docosatetraenoyglycerophosphoethanolamine (22:4, Delta 7, 10, 13, 16) → pmet_DOCTETETH | extracellular | - | PLD1 or PLD2 | -
DOCTETETHNo1: Formation of Docosatetraenoyl Ethanolamide (22:4, Delta 7, 10, 13, 16) (No1) | 0.00029869 prot_Q13393 + pmet_DOCTETETH → phosphatidate-LD-TAG pool + Docosatetraenoyl Ethanolamide (22:4, Delta 7, 10, 13, 16) | extracellular | - | PLD1 | -
DOCTETETHNo2: Formation of Docosatetraenoyl Ethanolamide (22:4, Delta 7, 10, 13, 16) (No2) | 0.00029869 prot_O14939 + pmet_DOCTETETH → phosphatidate-LD-TAG pool + Docosatetraenoyl Ethanolamide (22:4, Delta 7, 10, 13, 16) | extracellular | - | PLD2 | -
arm_HEPDECETH: Formation of Heptadecanoyl Thanolamide (C17:0) (arm) | H2O + 1-Pentadecanoylglycerophosphoethanolamine (C15:0 Pe) → pmet_HEPDECETH | extracellular | - | PLD1 or PLD2 | -
HEPDECETHNo1: Formation of Heptadecanoyl Thanolamide (C17:0) (No1) | 0.00029869 prot_Q13393 + pmet_HEPDECETH → phosphatidate-LD-TAG pool + Heptadecanoyl Thanolamide (C17:0) | extracellular | - | PLD1 | -
HEPDECETHNo2: Formation of Heptadecanoyl Thanolamide (C17:0) (No2) | 0.00029869 prot_O14939 + pmet_HEPDECETH → phosphatidate-LD-TAG pool + Heptadecanoyl Thanolamide (C17:0) | extracellular | - | PLD2 | -
arm_HEXDECEETH: Formation of C16:1-Ethanolamide (arm) | H2O + 1-Hexadecenoylglycerophosphoethanolamine (C16:1 Pe, Delta 9) → pmet_HEXDECEETH | extracellular | - | PLD1 or PLD2 | -
HEXDECEETHNo1: Formation of C16:1-Ethanolamide (No1) | 0.00029869 prot_Q13393 + pmet_HEXDECEETH → phosphatidate-LD-TAG pool + Hexadecenoyl Ethanolamide, C16:1-Ethanolamide (Delta 9) | extracellular | - | PLD1 | -
HEXDECEETHNo2: Formation of C16:1-Ethanolamide (No2) | 0.00029869 prot_O14939 + pmet_HEXDECEETH → phosphatidate-LD-TAG pool + Hexadecenoyl Ethanolamide, C16:1-Ethanolamide (Delta 9) | extracellular | - | PLD2 | -
arm_OLEETH: Formation of Oleoyl Ethanolamide (arm) | H2O + 1-Oleoylglycerophosphoethanolamine (Delta 9) → pmet_OLEETH | extracellular | - | PLD1 or PLD2 | -
OLEETHNo1: Formation of Oleoyl Ethanolamide (No1) | 0.00029869 prot_Q13393 + pmet_OLEETH → phosphatidate-LD-TAG pool + Oleoyl Ethanolamide | extracellular | - | PLD1 | -
OLEETHNo2: Formation of Oleoyl Ethanolamide (No2) | 0.00029869 prot_O14939 + pmet_OLEETH → phosphatidate-LD-TAG pool + Oleoyl Ethanolamide | extracellular | - | PLD2 | -
arm_PELINETH: Formation of Linoleoyl Ethanolamide (arm) | H2O + 1-Linoleoylglycerophosphoethanolamine (Delta 9,12) → pmet_PELINETH | extracellular | - | PLD1 or PLD2 | -
PELINETHNo1: Formation of Linoleoyl Ethanolamide (No1) | 0.00029869 prot_Q13393 + pmet_PELINETH → phosphatidate-LD-TAG pool + Linoleoyl Ethanolamide | extracellular | - | PLD1 | -
PELINETHNo2: Formation of Linoleoyl Ethanolamide (No2) | 0.00029869 prot_O14939 + pmet_PELINETH → phosphatidate-LD-TAG pool + Linoleoyl Ethanolamide | extracellular | - | PLD2 | -
arm_PENDECAETH: Formation of Pentadecanoyl Thanolamide (C15:0) (arm) | H2O + 1-Pentadecanoylglycerophosphoethanolamine (C15:0 Pe) → pmet_PENDECAETH | extracellular | - | PLD1 or PLD2 | -
PENDECAETHNo1: Formation of Pentadecanoyl Thanolamide (C15:0) (No1) | 0.00029869 prot_Q13393 + pmet_PENDECAETH → phosphatidate-LD-TAG pool + Pentadecanoyl Thanolamide (C15:0) | extracellular | - | PLD1 | -
PENDECAETHNo2: Formation of Pentadecanoyl Thanolamide (C15:0) (No2) | 0.00029869 prot_O14939 + pmet_PENDECAETH → phosphatidate-LD-TAG pool + Pentadecanoyl Thanolamide (C15:0) | extracellular | - | PLD2 | -
arm_PEPALM: Formation of Palmitoylethanolamide (arm) | H2O + 1-Palmitoylglycerophosphoethanolamine → pmet_PEPALM | extracellular | - | PLD1 or PLD2 | -
PEPALMNo1: Formation of Palmitoylethanolamide (No1) | 0.00029869 prot_Q13393 + pmet_PEPALM → phosphatidate-LD-TAG pool + Palmitoylethanolamide | extracellular | - | PLD1 | -
PEPALMNo2: Formation of Palmitoylethanolamide (No2) | 0.00029869 prot_O14939 + pmet_PEPALM → phosphatidate-LD-TAG pool + Palmitoylethanolamide | extracellular | - | PLD2 | -
arm_STEETH: Formation of Stearoyl Ethanolamide (arm) | H2O + 1-Stearoylglycerophosphoethanolamine → pmet_STEETH | extracellular | - | PLD1 or PLD2 | -
STEETHNo1: Formation of Stearoyl Ethanolamide (No1) | 0.00029869 prot_Q13393 + pmet_STEETH → phosphatidate-LD-TAG pool + Stearoyl Ethanolamide | extracellular | - | PLD1 | -
STEETHNo2: Formation of Stearoyl Ethanolamide (No2) | 0.00029869 prot_O14939 + pmet_STEETH → phosphatidate-LD-TAG pool + Stearoyl Ethanolamide | extracellular | - | PLD2 | -
arm_TETDECAETH: Formation of C14:0-Ethanolamide (arm) | H2O + 1-Didecanoylglycerophosphoethanolamine (C12:0 Pe) → pmet_TETDECAETH | extracellular | - | PLD1 or PLD2 | -
TETDECAETHNo1: Formation of C14:0-Ethanolamide (No1) | 0.00029869 prot_Q13393 + pmet_TETDECAETH → phosphatidate-LD-TAG pool + C14:0-Ethanolamide, Tetradecanoyl Ethanolamide | extracellular | - | PLD1 | -
TETDECAETHNo2: Formation of C14:0-Ethanolamide (No2) | 0.00029869 prot_O14939 + pmet_TETDECAETH → phosphatidate-LD-TAG pool + C14:0-Ethanolamide, Tetradecanoyl Ethanolamide | extracellular | - | PLD2 | -
arm_TRIDECETH: Formation of C13:0-Ethanolamide (arm) | H2O + 1-Tridecanoylglycerophosphoethanolamine (C13:0 Pe) → pmet_TRIDECETH | extracellular | - | PLD1 or PLD2 | -
TRIDECETHNo1: Formation of C13:0-Ethanolamide (No1) | 0.00029869 prot_Q13393 + pmet_TRIDECETH → phosphatidate-LD-TAG pool + Tridecanoyl Thanolamide (C13:0) | extracellular | - | PLD1 | -
TRIDECETHNo2: Formation of C13:0-Ethanolamide (No2) | 0.00029869 prot_O14939 + pmet_TRIDECETH → phosphatidate-LD-TAG pool + Tridecanoyl Thanolamide (C13:0) | extracellular | - | PLD2 | -
HMR_7591No1: (No1) | 1-acylglycerol-3P-LD-TG1 pool [cytosol] + NADP+ [cytosol] + 2.0839e-07 prot_P14550 [extracellular] → acylglycerone-phosphate [cytosol] + H+ [cytosol] + NADPH [cytosol] | several | - | AKR1A1 | -
HMR_7591_REVNo1: (reversible) (No1) | acylglycerone-phosphate [cytosol] + H+ [cytosol] + NADPH [cytosol] + 4.2735e-05 prot_P14550 [extracellular] → 1-acylglycerol-3P-LD-TG1 pool [cytosol] + NADP+ [cytosol] | several | - | AKR1A1 | -
arm_HMR_7611: (arm) | 2-acetyl-1-alkyl-sn-glycero-3-phosphocholine + H2O → pmet_HMR_7611 | cytosol | - | PAFAH1B1 or PAFAH1B3 or PAFAH2 or PAFAH1B2 | -
HMR_7611No1: (No1) | pmet_HMR_7611 [cytosol] + 7.5075e-06 prot_P43034 [extracellular] → 1-organyl-2-lyso-sn-glycero-3-phosphocholine [cytosol] + acetate [cytosol] + H+ [cytosol] | several | - | PAFAH1B1 | -
arm_HMR_7613: (arm) | 1-organyl-2-lyso-sn-glycero-3-phosphocholine + acetyl-CoA → pmet_HMR_7613 | cytosol | - | LPCAT2 or LPCAT1 | -
HMR_7613No1: (No1) | 0.00038389 prot_Q7L5N7 [extracellular] + pmet_HMR_7613 [cytosol] → 2-acetyl-1-alkyl-sn-glycero-3-phosphocholine [cytosol] + CoA [cytosol] | several | - | LPCAT2 | -
arm_HMR_8518: (arm) | 2-acetyl-1-alkyl-sn-glycero-3-phosphocholine + H2O → pmet_HMR_8518 | cytosol | - | PAFAH1B1 or PAFAH1B3 or PAFAH2 or PAFAH1B2 | -
HMR_8518No1: (No1) | 7.5075e-06 prot_P43034 [extracellular] + pmet_HMR_8518 [cytosol] → 1-alkyl-2-lysoglycerol-3-phosphocholine [cytosol] + acetate [cytosol] + H+ [cytosol] | several | - | PAFAH1B1 | -
arm_HMR_8521: (arm) | 1-alkyl-2-lysoglycerol-3-phosphocholine + acetyl-CoA → pmet_HMR_8521 | cytosol | - | LPCAT2 or LPCAT1 or LPCAT4 | -
HMR_8521No1: (No1) | 0.00038389 prot_Q7L5N7 [extracellular] + pmet_HMR_8521 [cytosol] → 2-acetyl-1-alkyl-sn-glycero-3-phosphocholine [cytosol] + CoA [cytosol] | several | - | LPCAT2 | -
HMR_8521No2: (No2) | 0.00038389 prot_Q8NF37 [extracellular] + pmet_HMR_8521 [cytosol] → 2-acetyl-1-alkyl-sn-glycero-3-phosphocholine [cytosol] + CoA [cytosol] | several | - | LPCAT1 | -
HMR_8521No3: (No3) | 0.00038389 prot_Q643R3 [extracellular] + pmet_HMR_8521 [cytosol] → 2-acetyl-1-alkyl-sn-glycero-3-phosphocholine [cytosol] + CoA [cytosol] | several | - | LPCAT4 | -
HMR_8518No2: (No2) | 7.5075e-06 prot_Q15102 [extracellular] + pmet_HMR_8518 [cytosol] → 1-alkyl-2-lysoglycerol-3-phosphocholine [cytosol] + acetate [cytosol] + H+ [cytosol] | several | - | PAFAH1B3 | -
HMR_8518No3: (No3) | 7.5075e-06 prot_Q99487 [extracellular] + pmet_HMR_8518 [cytosol] → 1-alkyl-2-lysoglycerol-3-phosphocholine [cytosol] + acetate [cytosol] + H+ [cytosol] | several | - | PAFAH2 | -
HMR_8518No4: (No4) | 7.5075e-06 prot_P68402 [extracellular] + pmet_HMR_8518 [cytosol] → 1-alkyl-2-lysoglycerol-3-phosphocholine [cytosol] + acetate [cytosol] + H+ [cytosol] | several | - | PAFAH1B2 | -
HMR_7613No2: (No2) | 0.00038389 prot_Q8NF37 [extracellular] + pmet_HMR_7613 [cytosol] → 2-acetyl-1-alkyl-sn-glycero-3-phosphocholine [cytosol] + CoA [cytosol] | several | - | LPCAT1 | -
HMR_7611No2: (No2) | pmet_HMR_7611 [cytosol] + 7.5075e-06 prot_Q15102 [extracellular] → 1-organyl-2-lyso-sn-glycero-3-phosphocholine [cytosol] + acetate [cytosol] + H+ [cytosol] | several | - | PAFAH1B3 | -
HMR_7611No3: (No3) | pmet_HMR_7611 [cytosol] + 7.5075e-06 prot_Q99487 [extracellular] → 1-organyl-2-lyso-sn-glycero-3-phosphocholine [cytosol] + acetate [cytosol] + H+ [cytosol] | several | - | PAFAH2 | -
HMR_7611No4: (No4) | pmet_HMR_7611 [cytosol] + 7.5075e-06 prot_P68402 [extracellular] → 1-organyl-2-lyso-sn-glycero-3-phosphocholine [cytosol] + acetate [cytosol] + H+ [cytosol] | several | - | PAFAH1B2 | -
DAGKn_hsNo1: Diacylglycerol Phosphate Kinase (Homo Sapiens) (No1) | 1,2-diacylglycerol-LD-TAG pool [nucleus] + ATP [nucleus] + 1.2077e-05 prot_Q13574 [extracellular] → ADP [nucleus] + H+ [nucleus] + phosphatidate-LD-TAG pool [nucleus] | several | - | DGKZ | -
DAGKn_hs_REVNo1: Diacylglycerol Phosphate Kinase (Homo Sapiens) (reversible) (No1) | ADP [nucleus] + H+ [nucleus] + phosphatidate-LD-TAG pool [nucleus] + 1.2077e-05 prot_Q13574 [extracellular] → 1,2-diacylglycerol-LD-TAG pool [nucleus] + ATP [nucleus] | several | - | DGKZ | -